One subsystem of iAsp (maureencarey/paradigm), a genome-scale metabolic model of an organism or community that the file does not name: 3 reactions.
The model file names no subsystems; reactions are grouped by the subsystem or pathway that their identifiers have in BiGG, VMH, KEGG or MetaCyc, so a group may be only a fragment of its pathway.

1. CTP synthase (glutamine), EC 6.3.4.2
   ATP + L-Glutamine + H2O + UTP -> ADP + CTP + L-Glutamate + 2 H+ + Phosphate  (cytoplasm)

2. Guanylate kinase  GMPdATP, EC 2.7.4.8
   DATP + GMP -> DADP + GDP  (cytoplasm)

3. YUMP synthetase
   Alpha-D-Ribose 5-phosphate + Uracil -> H2O + Pseudouridine 5 phosphate C9H11N2O9P  (cytoplasm)

Subsystem: Purine and Pyrimidine Biosynthesis